biotin biosynthesis I in Carnobacterium maltaromaticum
Subsystem of Carnobacterium_maltaromaticum_A41_bc85__testmultiplegenomes.RAST.fbamodel (TheMEMOLab/SalmonMicrobialGenomeAtlas_SMGA), a genome-scale metabolic model of Carnobacterium maltaromaticum. It holds 6 reactions and 6 genes.
The model file names no subsystems; reactions are grouped by the subsystem or pathway that their identifiers have in BiGG, VMH, KEGG or MetaCyc, so a group may be only a fragment of its pathway.

- Malonyl-acyl-carrierprotein- + Malonyl-acp-methyl-ester ⇌ CO2 + ACP + 3-Ketoglutaryl-ACP-methyl-ester in the cytosol_0. 3 oxo glutaryl acp methyl ester synthase, encoded by Carnobacterium_maltaromaticum_A41_bc85__testmultiplegenomes.RAST.CDS.2384.
- NADPH + H+ + 3-Ketoglutaryl-ACP-methyl-ester ⇌ NADP + 3-Hydroxyglutaryl-ACP-methyl-ester in the cytosol_0. 3-oxo-glutaryl-[acp] methyl ester reductase (EC 1.1.1.100), encoded by Carnobacterium_maltaromaticum_A41_bc85__testmultiplegenomes.RAST.CDS.2385 or Carnobacterium_maltaromaticum_A41_bc85__testmultiplegenomes.RAST.CDS.2386.
- 3-Hydroxyglutaryl-ACP-methyl-ester → H2O + Enoylglutaryl-ACP-methyl-esters in the cytosol_0. RXN-11477 (EC 4.2.1.59), encoded by Carnobacterium_maltaromaticum_A41_bc85__testmultiplegenomes.RAST.CDS.2382.
- NADPH + H+ + Enoylglutaryl-ACP-methyl-esters ⇌ NADP + Glutaryl-ACP-methyl-esters in the cytosol_0. RXN-11478 (EC 1.3.1.10), encoded by Carnobacterium_maltaromaticum_A41_bc85__testmultiplegenomes.RAST.CDS.2786 or Carnobacterium_maltaromaticum_A41_bc85__testmultiplegenomes.RAST.CDS.2787.
- NADPH + H+ + 3-Ketopimeloyl-ACP-methyl-esters ⇌ NADP + 3-hydroxypimeloyl-ACP-methyl-esters in the cytosol_0. 3-oxo-pimeloyl-[acp] methyl ester reductase (EC 1.1.1.100), encoded by Carnobacterium_maltaromaticum_A41_bc85__testmultiplegenomes.RAST.CDS.2385 or Carnobacterium_maltaromaticum_A41_bc85__testmultiplegenomes.RAST.CDS.2386.
- 3-hydroxypimeloyl-ACP-methyl-esters → H2O + Enoylpimeloyl-ACP-methyl-esters in the cytosol_0. RXN-11481 (EC 4.2.1.59), encoded by Carnobacterium_maltaromaticum_A41_bc85__testmultiplegenomes.RAST.CDS.2382.

Genes: Carnobacterium_maltaromaticum_A41_bc85__testmultiplegenomes.RAST.CDS.2385, Carnobacterium_maltaromaticum_A41_bc85__testmultiplegenomes.RAST.CDS.2386, Carnobacterium_maltaromaticum_A41_bc85__testmultiplegenomes.RAST.CDS.2382, Carnobacterium_maltaromaticum_A41_bc85__testmultiplegenomes.RAST.CDS.2786, Carnobacterium_maltaromaticum_A41_bc85__testmultiplegenomes.RAST.CDS.2787, Carnobacterium_maltaromaticum_A41_bc85__testmultiplegenomes.RAST.CDS.2384